H_volcanii_curated (amyschmid/Haloferax-volcanii-model): Terpenoid backbone biosynthesis
Organism: an organism or community that the file does not name
9 reactions and 10 genes.
The model file names no subsystems; reactions are grouped by the subsystem or pathway that their identifiers have in BiGG, VMH, KEGG or MetaCyc, so a group may be only a fragment of its pathway.

1. ATP:(R)-mevalonate 5-phosphotransferase, EC 2.7.1.36
   ATP + Mevalonic acid ⇌ ADP + H+ + 5-phosphomevalonate  (cytosol_0)
   Genes: fig|309800__SBML_DOT6SBML_DOT__peg.3704

2. ATP:(R)-5-phosphomevalonate phosphotransferase, EC 2.7.4.2
   ATP + H+ + 5-phosphomevalonate → ADP + 5-diphosphomevalonate  (cytosol_0)
   Genes: unknown gene

3. ATP R 5 diphosphomevalonate carboxy lyase adding ATP isopentenyl diphosphate forming, EC 4.1.1.33
   ATP + 5-diphosphomevalonate → ADP + Phosphate + CO2 + Isopentenyldiphosphate  (cytosol_0)
   Genes: fig|309800__SBML_DOT6SBML_DOT__peg.2376

4. trans trans Farnesyl diphosphate isopentenyl diphosphate farnesyltranstransferase, EC 2.5.1.29
   Isopentenyldiphosphate + Farnesyldiphosphate → PPi + H+ + Geranylgeranyl diphosphate  (cytosol_0)
   Genes: (fig|309800__SBML_DOT6SBML_DOT__peg.1288) or ((fig|309800__SBML_DOT6SBML_DOT__peg.3467) or (fig|309800__SBML_DOT6SBML_DOT__peg.2107))

5. Isopentenyl-diphosphate delta3-delta2-isomerase, EC 5.3.3.2
   Isopentenyldiphosphate ⇌ DMAPP  (cytosol_0)
   Genes: fig|309800__SBML_DOT6SBML_DOT__peg.3450

6. Dimethylallyl-diphosphate:isopentenyl-diphosphate, EC 2.5.1.1
   Isopentenyldiphosphate + DMAPP → PPi + H+ + Geranyldiphosphate  (cytosol_0)
   Genes: unknown gene and (fig|309800__SBML_DOT6SBML_DOT__peg.3668) and ((fig|309800__SBML_DOT6SBML_DOT__peg.1288) or (fig|309800__SBML_DOT6SBML_DOT__peg.3668)) and (fig|309800__SBML_DOT6SBML_DOT__peg.1288)

7. Geranyl-diphosphate:isopentenyl-diphosphate geranyltrans-transferase, EC 2.5.1.10
   Isopentenyldiphosphate + Geranyldiphosphate → PPi + H+ + Farnesyldiphosphate  (cytosol_0)
   Genes: (unknown gene and (fig|309800__SBML_DOT6SBML_DOT__peg.3668) and ((fig|309800__SBML_DOT6SBML_DOT__peg.3668) or (fig|309800__SBML_DOT6SBML_DOT__peg.1288)) and (fig|309800__SBML_DOT6SBML_DOT__peg.1288)) or (fig|309800__SBML_DOT6SBML_DOT__peg.3668)

8. Undecaprenyl diphosphate synthase, EC 2.5.1.31
   8 Isopentenyldiphosphate + Farnesyldiphosphate ⇌ 8 PPi + 8 H+ + Bactoprenyl diphosphate  (cytosol_0)
   Genes: (fig|309800__SBML_DOT6SBML_DOT__peg.3263) or (fig|309800__SBML_DOT6SBML_DOT__peg.3266)

9. Mevalonate NAD oxidoreductase CoA acetylating, EC 1.1.1.88
   2 NAD + CoA + Mevalonic acid ⇌ 2 NADH + 2 H+ + HMG-CoA  (cytosol_0)
   Genes: fig|309800__SBML_DOT6SBML_DOT__peg.3526